# Cardiolipin Biosynthesis CL(i-13:0/i-21:0/i-20:0/i-19:0) (SMP0060108, PW061055)

Organism: Homo sapiens
Category: Disease

## Description
Cardiolipin (CL) is an important component of the inner mitochondrial membrane where it constitutes about 20% of the total lipid composition. It is essential for the optimal function of numerous enzymes that are involved in mitochondrial energy metabolism. (Wikipedia) Cardiolipin biosynthesis occurs mainly in the mitochondria, but there also exists an alternative synthesis route for CDP-diacylglycerol that takes place in the endoplasmic reticulum. This second route may supplement this pathway. All membrane-localized enzymes are coloured dark green in the image. First, dihydroxyacetone phosphate (or glycerone phosphate) from glycolysis is used by the cytosolic enzyme glycerol-3-phosphate dehydrogenase [NAD(+)] to synthesize sn-glycerol 3-phosphate. Second, the mitochondrial outer membrane enzyme glycerol-3-phosphate acyltransferase esterifies an acyl-group to the sn-1 position of sn-glycerol 3-phosphate to form 1-acyl-sn-glycerol 3-phosphate (lysophosphatidic acid or LPA). Third, the enzyme 1-acyl-sn-glycerol-3-phosphate acyltransferase converts LPA into phosphatidic acid (PA or 1,2-diacyl-sn-glycerol 3-phosphate) by esterifying an acyl-group to the sn-2 position of the glycerol backbone. PA is then transferred to the inner mitochondrial membrane to continue cardiolipin synthesis. Fourth, magnesium-dependent phosphatidate cytidylyltransferase catalyzes the conversion of PA into CDP-diacylglycerol. Fifth, CDP-diacylglycerol--glycerol-3-phosphate 3-phosphatidyltransferase synthesizes phosphatidylglycerophosphate (PGP). Sixth, phosphatidylglycerophosphatase and protein-tyrosine phosphatase dephosphorylates PGP to form phosphatidylglycerol (PG). Last, cardiolipin synthase catalyzes the synthesis of cardiolipin by transferring a phosphatidyl group from a second CDP-diacylglycerol to PG. It requires a divalent metal cation cofactor. Newly synthesized cardiolipins undergo remodeling, a process carried out by the enzyme tafazzin. A mutated tafazzin gene disrupts this post-synthetic remodeling and causes Barth syndrome (BTHS), an X-linked human disease (PMID: 16973164). BTHS patients seem to lack acyl specificity and consequently, many potential cardiolipin species can exist (PMID: 16226238).

## Reactions and transport
1. NADH + Dihydroxyacetone phosphate + Hydrogen Ion => NAD + Glycerol 3-phosphate; catalysed by Glycerol-3-phosphate dehydrogenase [NAD(+)], cytoplasmic (GPD1)
2. Isotridecanoyl-CoA + Glycerol 3-phosphate => Coenzyme A + LPA(i-13:0/0:0); catalysed by Glycerol-3-phosphate acyltransferase 1, mitochondrial (GPAM)
3. LPA(i-13:0/0:0) + Isoheneicosanoyl-CoA => Coenzyme A + PA(i-13:0/i-21:0); catalysed by 1-acyl-sn-glycerol-3-phosphate acyltransferase epsilon (AGPAT5)
4. Cytidine triphosphate + PA(i-13:0/i-21:0) => CDP-DG(i-13:0/i-21:0) + Pyrophosphate; catalysed by Phosphatidate cytidylyltransferase 2 (CDS2); EC 2.7.7.41
5. CDP-DG(i-13:0/i-21:0) + Glycerol 3-phosphate => Cytidine monophosphate + PGP(i-13:0/i-21:0); catalysed by CDP-diacylglycerol--glycerol-3-phosphate 3-phosphatidyltransferase, mitochondrial (PGS1); EC 2.7.8.5
6. PGP(i-13:0/i-21:0) + Water => PG(i-13:0/i-21:0) + Phosphate; catalysed by Phosphatidylglycerophosphatase and protein-tyrosine phosphatase 1 (PTPMT1)
7. CDP-DG(i-20:0/i-19:0) + PG(i-13:0/i-21:0) => Cytidine monophosphate + CL(i-13:0/i-21:0/i-20:0/i-19:0); catalysed by Cardiolipin synthase (CRLS1)

## Linked pathways
Glycolysis via Dihydroxyacetone phosphate

## Proteins
Phosphatidate cytidylyltransferase 2 (CDS2, O95674); Cardiolipin synthase (CRLS1, Q9UJA2); CDP-diacylglycerol--glycerol-3-phosphate 3-phosphatidyltransferase, mitochondrial (PGS1, Q32NB8); Glycerol-3-phosphate acyltransferase 1, mitochondrial (GPAM, Q9HCL2); Glycerol-3-phosphate dehydrogenase [NAD(+)], cytoplasmic (GPD1, P21695); Phosphatidylglycerophosphatase and protein-tyrosine phosphatase 1 (PTPMT1, Q8WUK0); 1-acyl-sn-glycerol-3-phosphate acyltransferase epsilon (AGPAT5, Q9NUQ2)

## Metabolites
CDP-DG(i-13:0/i-21:0); CDP-DG(i-20:0/i-19:0); CL(i-13:0/i-21:0/i-20:0/i-19:0); Coenzyme A; Cytidine monophosphate; Cytidine triphosphate; Dihydroxyacetone phosphate; Glycerol 3-phosphate; Hydrogen Ion; Isoheneicosanoyl-CoA; Isotridecanoyl-CoA; LPA(i-13:0/0:0); NAD; NADH; PA(i-13:0/i-21:0); PG(i-13:0/i-21:0); PGP(i-13:0/i-21:0); Phosphate; Pyrophosphate; Water

## References
PMID 16678169, PMID 21173190, PMID 22409430, PMID 18238778, PMID 16460752, PMID 24549054, PMID 7772607, PMID 14702039, PMID 17974005